One subsystem of SRR9205943.asm1 (Gibbons-Lab/2021_microbiome_course_data), a genome-scale metabolic model of an organism or community that the file does not name: 31 reactions and 20 genes.
The model file names no subsystems; reactions are grouped by the subsystem or pathway that their identifiers have in BiGG, VMH, KEGG or MetaCyc, so a group may be only a fragment of its pathway.

reaction | equation | compartment | EC | gene rule | PMID
4-aminobutyrate transaminase | 4-Aminobutanoate + 2-Oxoglutarate → L-Glutamate + Succinic semialdehyde | cytosol | 2.6.1.19 | k141_445_1 or k141_83_9 | -
Acetylornithine transaminase | N2-Acetyl-L-ornithine + 2-Oxoglutarate ⇌ N-Acetyl-L-glutamate 5-semialdehyde + L-Glutamate | cytosol | 2.6.1.11 | k141_449_1 or k141_83_9 | -
N-acetyl-g-glutamyl-phosphate reductase | N-Acetyl-L-glutamate 5-semialdehyde + NADP+ + Phosphate ⇌ N-Acetyl-L-glutamyl 5-phosphate + H+ + NADPH | cytosol | 1.2.1.38 | k141_449_2 | -
N-acetylornithine deacetylase | N-Acetyl-L-glutamate 5-semialdehyde + H2O → Acetate + L-Glutamate 5-semialdehyde | cytosol | - | k141_380_16 | -
L-glutamate 5-semialdehyde dehydratase (spontaneous) | L-Glutamate 5-semialdehyde → 1-Pyrroline-5-carboxylate + H2O + H+ | cytosol | - | none (spontaneous) | -
Pyrroline-5-carboxylate reductase | 1-Pyrroline-5-carboxylate + 2 H+ + NADPH → NADP+ + L-Proline | cytosol | 1.5.1.2 | k141_155_2 or k141_83_7 | -
Pyrroline-5-carboxylate reductase(nadh) | 1-Pyrroline-5-carboxylate + 2 H+ + NADH → NAD+ + L-Proline | cytosol | 1.5.1.2, 1.5.99.8 | k141_155_2 or k141_83_7 | -
Ornithine transaminase | 2-Oxoglutarate + Ornithine ⇌ L-Glutamate 5-semialdehyde + L-Glutamate | cytosol | 2.6.1.13 | k141_83_9 | -
Glutamate 5-kinase | ATP + L-Glutamate → ADP + L-Glutamate 5-phosphate | cytosol | 2.7.2.11 | k141_620_3 or k141_620_4 | -
Glutamate-5-semialdehyde dehydrogenase | L-Glutamate 5-phosphate + H+ + NADPH → L-Glutamate 5-semialdehyde + NADP+ + Phosphate | cytosol | 1.2.1.41 | k141_620_3 | -
Glutamate 5 semialdehyde dehydrogenase | L-Glutamate 5-phosphate + H+ + NADH → L-Glutamate 5-semialdehyde + NAD+ + Phosphate | cytosol | 1.2.1.41 | k141_620_3 | -
Acetylglutamate kinase | N-Acetyl-L-glutamate + ATP → N-Acetyl-L-glutamyl 5-phosphate + ADP | cytosol | 2.7.2.8 | k141_280_8 | -
Acetylornithine deacetylase | N2-Acetyl-L-ornithine + H2O → Acetate + Ornithine | cytosol | 3.5.1.14, 3.5.1.16 | k141_380_16 | -
Ornithine carbamoyltransferase | Carbamoyl phosphate + Ornithine ⇌ L-Citrulline + H+ + Phosphate | cytosol | 2.1.3.3 | k141_620_2 | -
Argininosuccinate synthase | L-Aspartate + ATP + L-Citrulline → AMP + N(omega)-(L-Arginino)succinate + H+ + Diphosphate | cytosol | 6.3.4.5 | k141_747_9 | -
Argininosuccinate lyase | N(omega)-(L-Arginino)succinate ⇌ L-Arginine + Fumarate | cytosol | 4.3.2.1 | k141_747_9 | -
Arginine decarboxylase | L-Arginine + H+ → Agmatine + CO2 | cytosol | 4.1.1.19 | k141_280_7 | -
L Arginine pyruvate transaminase | L-Arginine + Pyruvate ⇌ 2-Oxoarginine + L-Alanine | cytosol | 2.6.1.84 | k141_619_14 | -
Aminopeptidase (pro-gly) | H2O + L-Prolinylglycine → Glycine + L-Proline | cytosol | - | k141_604_4 | -
Arginine decarboxylase | L-Arginine + H+ → Agmatine + CO2 | periplasm | 4.1.1.19 | k141_280_7 | -
Carbamoyl-phosphate synthase (glutamine-hydrolysing) | 2 ATP + L-Glutamine + H2O + Bicarbonate → 2 ADP + Carbamoyl phosphate + L-Glutamate + 2 H+ + Phosphate | cytosol | 6.3.5.5 | k141_477_11 or k141_477_12 or (k141_477_11 and k141_477_12) or (k141_477_12 and k141_632_5) | -
L hydroxyproline reductase  NAD | L 1 Pyrroline 3 hydroxy 5 carboxylate + 2 H+ + NADH → Trans 4 Hydroxy L proline + NAD+ | cytosol | 1.5.1.12, 1.5.1.2 | k141_155_2 | -
L hydroxyproline reductase  NADP | L 1 Pyrroline 3 hydroxy 5 carboxylate + 2 H+ + NADPH ⇌ Trans 4 Hydroxy L proline + NADP+ | cytosol | 1.5.1.12, 1.5.1.2 | k141_155_2 | -
5-methylthioribose kinase | 5-Methylthio-D-ribose + ATP → 5-Methylthio-5-deoxy-D-ribose 1-phosphate + ADP + H+ | cytosol | 2.7.1.100 | - | -
5-methylthioribose-1-phosphate isomerase | 5-Methylthio-5-deoxy-D-ribose 1-phosphate ⇌ 5-Methylthio-5-deoxy-D-ribulose 1-phosphate | cytosol | 5.3.1.23 | - | -
5-Methylthio-5-deoxy-D-ribulose 1-phosphate dehydratase | 5-Methylthio-5-deoxy-D-ribulose 1-phosphate → 2,3-diketo-5-methylthio-1-phosphopentane + H2O | cytosol | 4.2.1.109 | - | -
L-1-pyrroline-3-hydroxy-5-carboxylate dehydrogenase | L 1 Pyrroline 3 hydroxy 5 carboxylate + 2 H2O + NAD+ → L erythro 4 Hydroxyglutamate + H+ + NADH | cytosol | 1.2.1.88, 1.5.1.12 | - | -
L erythro 4 Hydroxyglutamate2 oxoglutarate aminotransferase | 2-Oxoglutarate + L erythro 4 Hydroxyglutamate → 4 Hydroxy 2 oxoglutarate + L-Glutamate | cytosol | 2.6.1.23 | k141_405_3 or k141_532_6 | -
Putrescine Transaminase | 2-Oxoglutarate + Putrescine → 4-Aminobutanal + L-Glutamate | cytosol | 2.6.1.29, 2.6.1.82 | k141_445_1 or k141_449_1 | -
PY5CCR | L 1 Pyrroline 3 hydroxy 5 carboxylate + NADH + 2 H+ → Trans 4 Hydroxy L proline + NAD+ | cytosol | - | k141_155_2 | -
PY5CCR2 | L 1 Pyrroline 3 hydroxy 5 carboxylate + NADPH + 2 H+ → Trans 4 Hydroxy L proline + NADP+ | cytosol | - | k141_155_2 | -

Genes: k141_445_1, k141_83_9, k141_280_8, k141_380_16, k141_449_1, k141_449_2, k141_604_4, k141_280_7, k141_747_9, k141_619_14, k141_477_11, k141_477_12, k141_632_5, k141_405_3, k141_532_6, k141_620_3, k141_620_4, k141_155_2, k141_620_2, k141_83_7

Subsystem: Arginine and proline metabolism